Pathway: Metabolic pathways - Sinorhizobium mexicanum (part 10 of 10)
KEGG pathway emx01100
Organism: Sinorhizobium mexicanum (Prokaryotes > Bacteria > Alphaproteobacteria > Sinorhizobium)
Derived from the reference map by orthology, which does not show that the pathway is active here.

[Further reactions]
* (R)-S-Lactoylglutathione <=> Methylglyoxal. (R)-S-Lactoylglutathione <=> Glutathione + Methylglyoxal (R02530, EC 4.4.1.5). Catalysed by lactoylglutathione lyase: FKV68_08385, FKV68_16590, FKV68_20190, gloA (FKV68_29250).
* beta-D-Fructose 6-phosphate <=> alpha-D-Glucose 6-phosphate. alpha-D-Glucose 6-phosphate <=> beta-D-Fructose 6-phosphate (R02740, EC 5.3.1.9). Catalysed by glucose-6-phosphate isomerase: FKV68_02850.
* 2-Deoxy-D-ribose 1-phosphate <=> 2-Deoxy-D-ribose 5-phosphate (R02749, EC 5.4.2.7). Catalysed by phosphopentomutase: FKV68_00920.
* 2-Deoxy-D-ribose 5-phosphate <=> D-Glyceraldehyde 3-phosphate. 2-Deoxy-D-ribose 5-phosphate <=> D-Glyceraldehyde 3-phosphate + Acetaldehyde (R01066, EC 4.1.2.4). Catalysed by deoxyribose-phosphate aldolase: deoC (FKV68_31255).
* 2-Deoxy-D-ribose 5-phosphate <=> Deoxyribose. 2-Deoxy-D-ribose 5-phosphate + ADP <=> Deoxyribose + ATP (R02750, EC 2.7.1.15). Catalysed by ribokinase: FKV68_02510.
* 3-Oxoacyl-[acyl-carrier protein] <=> (3R)-3-Hydroxyacyl-[acyl-carrier protein]. (3R)-3-Hydroxyacyl-[acyl-carrier protein] + NADP+ <=> 3-Oxoacyl-[acyl-carrier protein] + NADPH + H+ (R02767, EC 1.1.1.100). Catalysed by 3-oxoacyl-[acyl-carrier protein] reductase: FKV68_02210, fabG, FKV68_14205, FKV68_16560, FKV68_18085, FKV68_19045, FKV68_20305, FKV68_26035, FKV68_26240, FKV68_32955.
* (3R)-3-Hydroxyacyl-[acyl-carrier protein] <=> trans-2,3-Dehydroacyl-[acyl-carrier protein]. (3R)-3-Hydroxyacyl-[acyl-carrier protein] <=> trans-2,3-Dehydroacyl-[acyl-carrier protein] + H2O (R10208, EC 4.2.1.59). Catalysed by 3-hydroxyacyl-[acyl-carrier protein] dehydratase / trans-2-decenoyl-[acyl-carrier protein] isomerase: fabA; 3-hydroxyacyl-[acyl-carrier-protein] dehydratase: fabZ, FKV68_11170.
* UDP-N-acetylmuramoyl-L-alanine <=> UDP-N-acetylmuramoyl-L-alanyl-D-glutamate. ATP + UDP-N-acetylmuramoyl-L-alanine + D-Glutamate <=> ADP + Orthophosphate + UDP-N-acetylmuramoyl-L-alanyl-D-glutamate (R02783, EC 6.3.2.9). Catalysed by UDP-N-acetylmuramoylalanine--D-glutamate ligase: FKV68_14290.
* UDP-N-acetylmuramoyl-L-alanyl-gamma-D-glutamyl-L-lysine <=> UDPMurNAc(oyl-L-Ala-D-gamma-Glu-L-Lys-D-Ala-D-Ala). ATP + UDP-N-acetylmuramoyl-L-alanyl-gamma-D-glutamyl-L-lysine + D-Alanyl-D-alanine <=> ADP + Orthophosphate + UDPMurNAc(oyl-L-Ala-D-gamma-Glu-L-Lys-D-Ala-D-Ala) (R04573, EC 6.3.2.10). Catalysed by UDP-N-acetylmuramoyl-tripeptide--D-alanyl-D-alanine ligase: FKV68_14300.
* UDPMurNAc(oyl-L-Ala-D-gamma-Glu-L-Lys-D-Ala-D-Ala) <=> MurAc(oyl-L-Ala-D-gamma-Glu-L-Lys-D-Ala-D-Ala)-diphospho-undecaprenol. UDPMurNAc(oyl-L-Ala-D-gamma-Glu-L-Lys-D-Ala-D-Ala) + di-trans,poly-cis-Undecaprenyl phosphate <=> UMP + MurAc(oyl-L-Ala-D-gamma-Glu-L-Lys-D-Ala-D-Ala)-diphospho-undecaprenol (R05629, EC 2.7.8.13). Catalysed by phospho-N-acetylmuramoyl-pentapeptide-transferase: FKV68_14295.
* MurAc(oyl-L-Ala-D-gamma-Glu-L-Lys-D-Ala-D-Ala)-diphospho-undecaprenol <=> Undecaprenyl-diphospho-N-acetylmuramoyl-(N-acetylglucosamine)-L-alanyl-gamma-D-glutamyl-L-lysyl-D-alanyl-D-alanine. MurAc(oyl-L-Ala-D-gamma-Glu-L-Lys-D-Ala-D-Ala)-diphospho-undecaprenol + UDP-N-acetyl-alpha-D-glucosamine <=> Undecaprenyl-diphospho-N-acetylmuramoyl-(N-acetylglucosamine)-L-alanyl-gamma-D-glutamyl-L-lysyl-D-alanyl-D-alanine + UDP (R05662, EC 2.4.1.227). Catalysed by UDP-N-acetylglucosamine--N-acetylmuramyl-(pentapeptide) pyrophosphoryl-undecaprenol N-acetylglucosamine transferase: murG.
* XTP <=> Xanthosine 5'-phosphate. XTP + H2O <=> Xanthosine 5'-phosphate + Diphosphate (R02720, EC 3.6.1.66). Catalysed by XTP/dITP diphosphohydrolase: rdgB.
* Pantetheine <=> Pantetheine 4'-phosphate. ATP + Pantetheine <=> ADP + Pantetheine 4'-phosphate (R02971, EC 2.7.1.33). Catalysed by type I pantothenate kinase: FKV68_00250.
* UDP-N-acetylmuramoyl-L-alanine <=> UDP-N-acetylmuramate. ATP + UDP-N-acetylmuramate + L-Alanine <=> ADP + Orthophosphate + UDP-N-acetylmuramoyl-L-alanine (R03193, EC 6.3.2.8). Catalysed by UDP-N-acetylmuramate--alanine ligase: FKV68_14275.
* O-Acetyl-L-homoserine <=> L-Cystathionine. O-Acetyl-L-homoserine + L-Cysteine <=> L-Cystathionine + Acetate (R03217, EC 2.5.1.48). Catalysed by cystathionine gamma-synthase: metB.
* 4-Trimethylammoniobutanal <=> 4-Trimethylammoniobutanoate. 4-Trimethylammoniobutanal + NAD+ + H2O <=> 4-Trimethylammoniobutanoate + NADH + H+ (R03283, EC 1.2.1.3). Catalysed by aldehyde dehydrogenase (NAD+): FKV68_08595, FKV68_08655, FKV68_16310, FKV68_31250.
* 2-Carboxy-2,5-dihydro-5-oxofuran-2-acetate <=> 3-Carboxy-cis,cis-muconate (R03307, EC 5.5.1.2). Catalysed by 3-carboxy-cis,cis-muconate cycloisomerase: FKV68_26425.
* 3-Carboxy-cis,cis-muconate <=> 3,4-Dihydroxybenzoate. 3,4-Dihydroxybenzoate + Oxygen <=> 3-Carboxy-cis,cis-muconate (R01631, EC 1.13.11.3). Catalysed by protocatechuate 3,4-dioxygenase, alpha subunit: pcaG (FKV68_26420); protocatechuate 3,4-dioxygenase, beta subunit: pcaH (FKV68_26415).
* 2-Carboxy-2,5-dihydro-5-oxofuran-2-acetate <=> 2-Oxo-2,3-dihydrofuran-5-acetate. 2-Carboxy-2,5-dihydro-5-oxofuran-2-acetate <=> 2-Oxo-2,3-dihydrofuran-5-acetate + CO2 (R03470, EC 4.1.1.44). Catalysed by 4-carboxymuconolactone decarboxylase: pcaC (FKV68_26410).
* 2',3'-Cyclic AMP <=> 3'-AMP. 2',3'-Cyclic AMP + H2O <=> 3'-AMP (R03537, EC 3.1.4.16). Catalysed by 2',3'-cyclic-nucleotide 2'-phosphodiesterase / 3'-nucleotidase: FKV68_09660; 2',3'-cyclic-nucleotide 2'-phosphodiesterase: FKV68_17545.
* 3'-AMP <=> Adenosine. 3'-AMP + H2O <=> Adenosine + Orthophosphate (R01562, EC 3.1.3.6). Catalysed by 2',3'-cyclic-nucleotide 2'-phosphodiesterase / 3'-nucleotidase: FKV68_09660; 5'/3'-nucleotidase: surE.
* 2',3'-Cyclic UMP <=> 3'-UMP. 2',3'-Cyclic UMP + H2O <=> 3'-UMP (R03538, EC 3.1.4.16). Catalysed by 2',3'-cyclic-nucleotide 2'-phosphodiesterase / 3'-nucleotidase: FKV68_09660; 2',3'-cyclic-nucleotide 2'-phosphodiesterase: FKV68_17545.
* 3'-UMP <=> Uridine. 3'-UMP + H2O <=> Uridine + Orthophosphate (R01877, EC 3.1.3.6). Catalysed by 2',3'-cyclic-nucleotide 2'-phosphodiesterase / 3'-nucleotidase: FKV68_09660; 5'/3'-nucleotidase: surE.
* Carbamate <=> Carbamoyl phosphate. ATP + Carbamate <=> ADP + Carbamoyl phosphate (R01395, EC 2.7.2.2, 6.3.5.5). Catalysed by carbamate kinase: arcC; carbamoyl-phosphate synthase large subunit: carB, FKV68_32480; carbamoyl-phosphate synthase small subunit: carA.
* D-Allose 6-phosphate <=> D-Allulose 6-phosphate (R09030, EC 5.3.1.6). Catalysed by ribose 5-phosphate isomerase B: rpiB.
* L-Selenocysteine <=> L-Alanine + Hydrogen selenide. L-Selenocysteine + Reduced acceptor <=> Hydrogen selenide + L-Alanine + Acceptor (R03599, EC 4.4.1.16). Catalysed by cysteine desulfurase / selenocysteine lyase: FKV68_10085.
* Hydrogen selenide <=> Selenophosphoric acid. ATP + Hydrogen selenide + H2O <=> AMP + Selenophosphoric acid + Orthophosphate (R03595, EC 2.7.9.3). Catalysed by selenide, water dikinase: selD (FKV68_24985).
* Selenophosphoric acid <=> L-Selenocysteinyl-tRNA(Sec). L-Seryl-tRNA(Sec) + Selenophosphoric acid <=> L-Selenocysteinyl-tRNA(Sec) + Orthophosphate (R08219, EC 2.9.1.1). Catalysed by L-seryl-tRNA(Ser) seleniumtransferase: FKV68_25015.
* 2-Dehydro-3-deoxy-L-fuconate <=> L-Fuconate. L-Fuconate <=> 2-Dehydro-3-deoxy-L-fuconate + H2O (R03688, EC 4.2.1.68). Catalysed by L-fuconate dehydratase: FKV68_26195.
* Phylloquinone <=> Phylloquinol. Phylloquinone + NADH + H+ <=> Phylloquinol + NAD+ (R03816, EC 1.6.5.2). Catalysed by NAD(P)H dehydrogenase (quinone): FKV68_27580; NAD(P)H dehydrogenase (quinone): wrbA; NAD(P)H dehydrogenase (quinone): FKV68_13695, FKV68_13795.
* Glutaminyl-tRNA <=> L-Glutamyl-tRNA(Gln). Glutaminyl-tRNA + L-Glutamate + Orthophosphate + ADP <=> L-Glutamyl-tRNA(Gln) + L-Glutamine + ATP + H2O (R03905, EC 6.3.5.7). Catalysed by aspartyl-tRNA(Asn)/glutamyl-tRNA(Gln) amidotransferase subunit A: FKV68_01270, gatA (FKV68_07040), FKV68_19420, FKV68_23525; aspartyl-tRNA(Asn)/glutamyl-tRNA(Gln) amidotransferase subunit B: gatB (FKV68_07065); aspartyl-tRNA(Asn)/glutamyl-tRNA(Gln) amidotransferase subunit C: gatC (FKV68_07035).
* 2',3'-Cyclic CMP <=> 3'-CMP. 2',3'-Cyclic CMP + H2O <=> 3'-CMP (R03929, EC 3.1.4.16). Catalysed by 2',3'-cyclic-nucleotide 2'-phosphodiesterase / 3'-nucleotidase: FKV68_09660; 2',3'-cyclic-nucleotide 2'-phosphodiesterase: FKV68_17545.
* 3'-CMP <=> Cytidine. 3'-CMP + H2O <=> Cytidine + Orthophosphate (R02370, EC 3.1.3.6). Catalysed by 2',3'-cyclic-nucleotide 2'-phosphodiesterase / 3'-nucleotidase: FKV68_09660; 5'/3'-nucleotidase: surE.
* 2-Hydroxyglutarate <=> 2-Hydroxyglutaryl-CoA. Acetyl-CoA + 2-Hydroxyglutarate <=> Acetate + 2-Hydroxyglutaryl-CoA (R04000, EC 2.8.3.12). Catalysed by glutaconate CoA-transferase, subunit A: FKV68_26350; glutaconate CoA-transferase, subunit B: FKV68_26345.
* 3-Hydroxyisovaleryl-CoA <=> 3-Methylcrotonyl-CoA. 3-Hydroxyisovaleryl-CoA <=> 3-Methylcrotonyl-CoA + H2O (R04137, EC 4.2.1.17). Catalysed by enoyl-CoA hydratase: FKV68_02235; 3-hydroxyacyl-CoA dehydrogenase / enoyl-CoA hydratase / 3-hydroxybutyryl-CoA epimerase: FKV68_03100.
* 2-Aminoethylphosphonate <=> Phosphonoacetaldehyde. 2-Aminoethylphosphonate + Pyruvate <=> Phosphonoacetaldehyde + L-Alanine (R04152, EC 2.6.1.37). Catalysed by 2-aminoethylphosphonate-pyruvate transaminase: FKV68_16765.
* Globoside <=> alpha-D-Galactosyl-(1->4)-beta-D-galactosyl-(1->4)-beta-D-glucosyl-(1<->1)-ceramide. alpha-D-Galactosyl-(1->4)-beta-D-galactosyl-(1->4)-beta-D-glucosyl-(1<->1)-ceramide + N-Acetyl-D-galactosamine <=> Globoside + H2O (R04184, EC 3.2.1.52). Catalysed by hexosaminidase: FKV68_27965.
* alpha-D-Galactosyl-(1->4)-beta-D-galactosyl-(1->4)-beta-D-glucosyl-(1<->1)-ceramide <=> Lactosylceramide. alpha-D-Galactosyl-(1->4)-beta-D-galactosyl-(1->4)-beta-D-glucosyl-(1<->1)-ceramide + H2O <=> D-Galactose + Lactosylceramide (R03618, EC 3.2.1.22). Catalysed by alpha-galactosidase: FKV68_25295, FKV68_25320.
* (2S,3S)-3-Hydroxy-2-methylbutanoyl-CoA <=> 2-Methylacetoacetyl-CoA. (2S,3S)-3-Hydroxy-2-methylbutanoyl-CoA + NAD+ <=> 2-Methylacetoacetyl-CoA + NADH + H+ (R04203, EC 1.1.1.35). Catalysed by 3-hydroxyacyl-CoA dehydrogenase / enoyl-CoA hydratase / 3-hydroxybutyryl-CoA epimerase: FKV68_03100.
* (2S,3S)-3-Hydroxy-2-methylbutanoyl-CoA <=> 2-Methylbut-2-enoyl-CoA. (2S,3S)-3-Hydroxy-2-methylbutanoyl-CoA <=> 2-Methylbut-2-enoyl-CoA + H2O (R04204, EC 4.2.1.17). Catalysed by enoyl-CoA hydratase: FKV68_02235; 3-hydroxyacyl-CoA dehydrogenase / enoyl-CoA hydratase / 3-hydroxybutyryl-CoA epimerase: FKV68_03100.
* 2-Methylbut-2-enoyl-CoA <=> (S)-2-Methylbutanoyl-CoA. (S)-2-Methylbutanoyl-CoA + Acceptor <=> 2-Methylbut-2-enoyl-CoA + Reduced acceptor (R03172, EC 1.3.8.7). Catalysed by acyl-CoA dehydrogenase: FKV68_14625.
* 4-Hydroxyphenylethanol <=> 4-Hydroxyphenylacetaldehyde. 4-Hydroxyphenylethanol + NAD+ <=> 4-Hydroxyphenylacetaldehyde + NADH + H+ (R04304, EC 1.1.1.90). Catalysed by aryl-alcohol dehydrogenase: FKV68_09140.
* trans-3-Hydroxy-L-proline <=> 1-Pyrroline-2-carboxylate. trans-3-Hydroxy-L-proline <=> 1-Pyrroline-2-carboxylate + H2O (R04374, EC 4.2.1.77). Catalysed by trans-L-3-hydroxyproline dehydratase: FKV68_18760.
* 4-Carboxy-4-hydroxy-2-oxoadipate <=> (1E)-4-Oxobut-1-ene-1,2,4-tricarboxylate. 4-Carboxy-4-hydroxy-2-oxoadipate <=> (1E)-4-Oxobut-1-ene-1,2,4-tricarboxylate + H2O (R04478, EC 4.2.1.83). Catalysed by 4-oxalmesaconate hydratase: FKV68_30055.
* N-Acetyl-D-galactosaminyl-(N-acetylneuraminyl)-D-galactosyl-D-glucosylceramide <=> GM3. N-Acetyl-D-galactosaminyl-(N-acetylneuraminyl)-D-galactosyl-D-glucosylceramide + H2O <=> GM3 + N-Acetyl-D-galactosamine (R04586, EC 3.2.1.52). Catalysed by hexosaminidase: FKV68_27965.
* Phenylpropanoate <=> cis-3-(Carboxy-ethyl)-3,5-cyclo-hexadiene-1,2-diol. Phenylpropanoate + Oxygen + NADH + H+ <=> cis-3-(Carboxy-ethyl)-3,5-cyclo-hexadiene-1,2-diol + NAD+ (R06782, EC 1.14.12.19). Catalysed by 3-phenylpropionate/trans-cinnamate dioxygenase ferredoxin reductase component: FKV68_04300, FKV68_27925, FKV68_32100; 3-phenylpropionate/trans-cinnamate dioxygenase ferredoxin component: FKV68_27920, FKV68_32135.
* 5-Hydroxyindoleacetaldehyde <=> 5-Hydroxyindoleacetate. 5-Hydroxyindoleacetaldehyde + NAD+ + H2O <=> 5-Hydroxyindoleacetate + H+ + NADH (R04903, EC 1.2.1.3). Catalysed by aldehyde dehydrogenase (NAD+): FKV68_08595, FKV68_08655, FKV68_16310, FKV68_31250.
* 5-Hydroxykynurenamine <=> 5-Hydroxykynurenine. 5-Hydroxykynurenamine + CO2 <=> 5-Hydroxykynurenine (R04909, EC 4.1.1.28). Catalysed by aromatic-L-amino-acid/L-tryptophan decarboxylase: FKV68_00070.
* L-Selenocysteine <=> L-Selenocystathionine. O-Phosphorylhomoserine + L-Selenocysteine <=> L-Selenocystathionine + Orthophosphate (R04944, EC 2.5.1.48). Catalysed by cystathionine gamma-synthase: metB.
* L-Selenocystathionine <=> Selenohomocysteine. L-Selenocystathionine + H2O <=> Selenohomocysteine + Ammonia + Pyruvate (R04941, EC 4.4.1.13). Catalysed by cysteine-S-conjugate beta-lyase: FKV68_07945, FKV68_26440; cysteine-S-conjugate beta-lyase: FKV68_23020.
* Selenohomocysteine <=> L-Selenomethionine. Selenohomocysteine + 5-Methyltetrahydropteroyltri-L-glutamate <=> L-Selenomethionine + Tetrahydropteroyltri-L-glutamate (R09365, EC 2.1.1.13). Catalysed by 5-methyltetrahydrofolate--homocysteine methyltransferase: bmt, FKV68_11390, metH.
* L-Selenomethionine <=> Methaneselenol. L-Selenomethionine + H2O <=> Methaneselenol + Ammonia + 2-Oxobutanoate (R04770, EC 4.4.1.11). Catalysed by methionine-gamma-lyase: FKV68_14780.
* L-Selenomethionine <=> Selenomethionyl-tRNA(Met). ATP + L-Selenomethionine + tRNA(Met) <=> AMP + Diphosphate + Selenomethionyl-tRNA(Met) (R04773, EC 6.1.1.10). Catalysed by methionyl-tRNA synthetase: FKV68_09830.
* L-Selenocysteine <=> L-Selenocystathionine. O-Succinyl-L-homoserine + L-Selenocysteine <=> L-Selenocystathionine + Succinate (R04946, EC 2.5.1.48). Catalysed by cystathionine gamma-synthase: metB.
* GA2 <=> Lactosylceramide. GA2 + H2O <=> Lactosylceramide + N-Acetyl-D-galactosamine (R03492, EC 3.2.1.52). Catalysed by hexosaminidase: FKV68_27965.
* 2',3'-Cyclic GMP <=> Guanosine 3'-phosphate. 2',3'-Cyclic GMP + H2O <=> Guanosine 3'-phosphate (R05135, EC 3.1.4.16). Catalysed by 2',3'-cyclic-nucleotide 2'-phosphodiesterase / 3'-nucleotidase: FKV68_09660; 2',3'-cyclic-nucleotide 2'-phosphodiesterase: FKV68_17545.
* Guanosine 3'-phosphate <=> Guanosine. Guanosine 3'-phosphate + H2O <=> Guanosine + Orthophosphate (R02148, EC 3.1.3.6). Catalysed by 2',3'-cyclic-nucleotide 2'-phosphodiesterase / 3'-nucleotidase: FKV68_09660; 5'/3'-nucleotidase: surE.
* trans-3-Chloroacrylic acid <=> trans-3-Chloroallyl aldehyde. trans-3-Chloroallyl aldehyde + H2O <=> trans-3-Chloroacrylic acid + 2 H+ (R05237, EC 1.2.1.3). Catalysed by aldehyde dehydrogenase (NAD+): FKV68_08595, FKV68_08655, FKV68_16310, FKV68_31250.
* trans-3-Chloroallyl aldehyde <=> trans-3-Chloro-2-propene-1-ol. trans-3-Chloro-2-propene-1-ol + NAD+ <=> trans-3-Chloroallyl aldehyde + NADH + H+ (R05233, EC 1.1.1.1). Catalysed by alcohol dehydrogenase: FKV68_05295, FKV68_23030; S-(hydroxymethyl)glutathione dehydrogenase / alcohol dehydrogenase: FKV68_00640, FKV68_00775, FKV68_07490, FKV68_32095, FKV68_33160; alcohol dehydrogenase, propanol-preferring: adhP, FKV68_32780.
* cis-3-Chloroacrylic acid <=> cis-3-Chloroallyl aldehyde. cis-3-Chloroallyl aldehyde + H2O <=> cis-3-Chloroacrylic acid + 2 H+ (R05238, EC 1.2.1.3). Catalysed by aldehyde dehydrogenase (NAD+): FKV68_08595, FKV68_08655, FKV68_16310, FKV68_31250.
* cis-3-Chloroallyl aldehyde <=> cis-3-Chloro-2-propene-1-ol. cis-3-Chloro-2-propene-1-ol + NAD+ <=> cis-3-Chloroallyl aldehyde + NADH + H+ (R05234, EC 1.1.1.1). Catalysed by alcohol dehydrogenase: FKV68_05295, FKV68_23030; S-(hydroxymethyl)glutathione dehydrogenase / alcohol dehydrogenase: FKV68_00640, FKV68_00775, FKV68_07490, FKV68_32095, FKV68_33160; alcohol dehydrogenase, propanol-preferring: adhP, FKV68_32780.
* Chloroacetic acid <=> Chloroacetaldehyde. Chloroacetaldehyde + NAD+ + H2O <=> Chloroacetic acid + NADH + H+ (R05286, EC 1.2.1.3). Catalysed by aldehyde dehydrogenase (NAD+): FKV68_08595, FKV68_08655, FKV68_16310, FKV68_31250.
* Chloroacetic acid <=> Glycolate. Chloroacetic acid + H2O <=> Glycolate + Hydrochloric acid (R05287, EC 3.8.1.2). Catalysed by 2-haloacid dehalogenase: FKV68_05045, FKV68_05285, FKV68_29400.
* 2-Chloromaleylacetate <=> 2-Maleylacetate. 2-Chloromaleylacetate + NADH <=> 2-Maleylacetate + NAD+ + Cl- (R05355, EC 1.3.1.32). Catalysed by maleylacetate reductase: FKV68_30260.
* cis-2-Chloro-4-carboxymethylenebut-2-en-1,4-olide <=> 2-Chloromaleylacetate. cis-2-Chloro-4-carboxymethylenebut-2-en-1,4-olide + H2O <=> 2-Chloromaleylacetate (R05511, EC 3.1.1.45). Catalysed by carboxymethylenebutenolidase: FKV68_04180, FKV68_12055.
* 4-Chlorocatechol <=> 5-Chloro-2-hydroxymuconic semialdehyde. 4-Chlorocatechol + Oxygen <=> 5-Chloro-2-hydroxymuconic semialdehyde (R05406, EC 1.13.11.2). Catalysed by catechol 2,3-dioxygenase: FKV68_05405.
* Biuret <=> Urea-1-carboxylate. Biuret + H2O <=> Urea-1-carboxylate + Ammonia (R05563, EC 3.5.1.84). Catalysed by biuret amidohydrolase: FKV68_19900.
* Cobalt-precorrin 3 <=> Cobalt-precorrin 4. Cobalt-precorrin 3 + S-Adenosyl-L-methionine <=> Cobalt-precorrin 4 + S-Adenosyl-L-homocysteine (R05809, EC 2.1.1.131). Catalysed by precorrin-3B C17-methyltransferase / cobalt-factor III methyltransferase: FKV68_18410.
* L-Allothreonine <=> Glycine. L-Allothreonine <=> Glycine + Acetaldehyde (R06171, EC 4.1.2.48). Catalysed by threonine aldolase: FKV68_17855.
* (R,R)-Tartaric acid <=> 2-Hydroxy-3-oxosuccinate. (R,R)-Tartaric acid + NAD+ <=> 2-Hydroxy-3-oxosuccinate + NADH + H+ (R06180, EC 1.1.1.93). Catalysed by tartrate dehydrogenase/decarboxylase / D-malate dehydrogenase: FKV68_08775.
* 4-Fluoromuconolactone <=> 2-Maleylacetate. 4-Fluoromuconolactone + H2O <=> 2-Maleylacetate + Hydrofluoric acid (R08121, EC 3.1.1.45). Catalysed by carboxymethylenebutenolidase: FKV68_04180, FKV68_12055.
* 1D-chiro-Inositol <=> 1-Keto-D-chiro-inositol. 1D-chiro-Inositol + NAD+ <=> 1-Keto-D-chiro-inositol + NADH + H+ (R09951, EC 1.1.1.369). Catalysed by myo-inositol 2-dehydrogenase / D-chiro-inositol 1-dehydrogenase: iolG.
* 1-Keto-D-chiro-inositol <=> 2,4,6/3,5-Pentahydroxycyclohexanone (R09952, EC 5.3.99.11). Catalysed by 2-keto-myo-inositol isomerase: FKV68_27725.
* Linamarin <=> Acetone cyanohydrin. Linamarin + H2O <=> Acetone cyanohydrin + beta-D-Glucose (R10040, EC 3.2.1.21). Catalysed by beta-glucosidase: FKV68_18260.
* Biotin sulfoxide <=> Biotin. Biotin sulfoxide + NADPH + H+ <=> Biotin + NADP+ + H2O (R10127, EC 1.-.-.-). Catalysed by biotin/methionine sulfoxide reductase: FKV68_08590.
* 2-Dehydro-3-deoxy-L-fuconate <=> 2,4-Diketo-3-deoxy-L-fuconate. 2-Dehydro-3-deoxy-L-fuconate + NAD+ <=> 2,4-Diketo-3-deoxy-L-fuconate + NADH + H+ (R10690, EC 1.1.1.434). Catalysed by 2-dehydro-3-deoxy-L-fuconate 4-dehydrogenase: FKV68_18460, FKV68_26185.
* (S)-2-Aminobutanoate <=> 2-Oxobutanoate. (S)-2-Aminobutanoate + 2-Oxoglutarate <=> 2-Oxobutanoate + L-Glutamate (R10991, EC 2.6.1.42). Catalysed by branched-chain amino acid aminotransferase: FKV68_05300, FKV68_15070.
* (S)-2-Aminobutanoate <=> gamma-L-Glutamyl-L-2-aminobutyrate. ATP + L-Glutamate + (S)-2-Aminobutanoate <=> ADP + Orthophosphate + gamma-L-Glutamyl-L-2-aminobutyrate (R10993, EC 6.3.2.2). Catalysed by glutamate---cysteine ligase: FKV68_04200.
* gamma-L-Glutamyl-L-2-aminobutyrate <=> Ophthalmate. ATP + gamma-L-Glutamyl-L-2-aminobutyrate + Glycine <=> ADP + Orthophosphate + Ophthalmate (R10994, EC 6.3.2.3). Catalysed by glutathione synthase: gshB, FKV68_29635.
* H. pylori KDO2-lipid IVA <=> Stearoyl-KDO2-lipid IVA. Octadecanoyl-[acyl-carrier protein] + H. pylori KDO2-lipid IVA <=> Stearoyl-KDO2-lipid IVA + Acyl-carrier protein (R12193, EC 2.3.1.-). Catalysed by Kdo2-lipid IVA lauroyltransferase/acyltransferase: FKV68_11150.
* Acyl-[acyl-carrier protein] <=> Acyl phosphate. Acyl-[acyl-carrier protein] + Orthophosphate <=> Acyl phosphate + Acyl-carrier protein (R12240, EC 2.3.1.274). Catalysed by phosphate acyltransferase: plsX (FKV68_06560).
* Daidzin <=> Daidzein. Daidzin + H2O <=> Daidzein + beta-D-Glucose (R13051, EC 3.2.1.21). Catalysed by beta-glucosidase: FKV68_18260.
* Acyl-[acyl-carrier protein] + Malonyl-[acyl-carrier protein] <=> 3-Oxoacyl-[acyl-carrier protein] + CO2 + Acyl-carrier protein (R02768, EC 2.3.1.179, 2.3.1.41). Catalysed by 3-oxoacyl-[acyl-carrier-protein] synthase I: fabB; 3-oxoacyl-[acyl-carrier-protein] synthase II: fabF, FKV68_11160, FKV68_11165.

[Other genes on the map]
* ccoN (FKV68_00540): cytochrome-c oxidase, cbb3-type subunit I [K00404; EC 7.1.1.9]
* ccoN (FKV68_11125): cytochrome-c oxidase, cbb3-type subunit I [K00404; EC 7.1.1.9]
* ccoN (FKV68_13640): cytochrome-c oxidase, cbb3-type subunit I [K00404; EC 7.1.1.9]
* ccoN (FKV68_22080): cytochrome-c oxidase, cbb3-type subunit I [K00404; EC 7.1.1.9]
* ccoO (FKV68_00535): cytochrome-c oxidase, cbb3-type subunit II [K00405]
* ccoO (FKV68_11120): cytochrome-c oxidase, cbb3-type subunit II [K00405]
* ccoO (FKV68_13645): cytochrome-c oxidase, cbb3-type subunit II [K00405]
* ccoO (FKV68_22075): cytochrome-c oxidase, cbb3-type subunit II [K00405]
* ccoP (FKV68_00525): cytochrome-c oxidase, cbb3-type subunit III [K00406]
* ccoP (FKV68_11110): cytochrome-c oxidase, cbb3-type subunit III [K00406]
* ccoP (FKV68_13655): cytochrome-c oxidase, cbb3-type subunit III [K00406]
* ccoP (FKV68_22065): cytochrome-c oxidase, cbb3-type subunit III [K00406]
* FKV68_26865: cytochrome c [K00406]
* FKV68_00530: cbb3-type cytochrome c oxidase subunit 3 [K00407]
* FKV68_11115: cbb3-type cytochrome c oxidase subunit 3 [K00407]
* FKV68_13650: cbb3-type cytochrome c oxidase subunit 3 [K00407]
* FKV68_22070: cbb3-type cytochrome c oxidase subunit 3 [K00407]
* petA (FKV68_10495): ubiquinol-cytochrome c reductase iron-sulfur subunit [K00411; EC 7.1.1.8]
* FKV68_10490: cytochrome b [K00412]
* FKV68_10485: cytochrome c1 [K00413]
* FKV68_04530: F0F1 ATP synthase subunit A [K02108]
* FKV68_04540: F0F1 ATP synthase subunit B [K02109]
* FKV68_04545: F0F1 ATP synthase subunit B [K02109]
* FKV68_04535: F0F1 ATP synthase subunit C [K02110]
* FKV68_19180: F0F1 ATP synthase subunit alpha [K02111; EC 7.1.2.2, 7.2.2.1]
* atpD (FKV68_19170): F0F1 ATP synthase subunit beta [K02112; EC 7.1.2.2, 7.2.2.1]
* FKV68_19185: F0F1 ATP synthase subunit delta [K02113]
* FKV68_19165: F0F1 ATP synthase subunit epsilon [K02114]
* FKV68_19175: F0F1 ATP synthase subunit gamma [K02115]
* FKV68_04910: cytochrome c oxidase assembly protein [K02258]
* ctaD (FKV68_04895): cytochrome c oxidase subunit I [K02274; EC 7.1.1.9]
* ctaD (FKV68_16390): cytochrome c oxidase subunit I [K02274; EC 7.1.1.9]
* ctaD (FKV68_26875): cytochrome c oxidase subunit I [K02274, K15408; EC 7.1.1.9, 7.1.1.9]
* coxB (FKV68_04890): cytochrome c oxidase subunit II [K02275; EC 7.1.1.9]
* FKV68_16385: cytochrome c oxidase subunit II [K02275; EC 7.1.1.9]
* coxB (FKV68_26870): cytochrome c oxidase subunit II [K02275; EC 7.1.1.9]
* coxB (FKV68_26945): cytochrome c oxidase subunit II [K02275; EC 7.1.1.9]
* FKV68_04915: cytochrome c oxidase subunit 3 [K02276; EC 7.1.1.9]
* FKV68_16395: cytochrome-c oxidase [K02276; EC 7.1.1.9]
* FKV68_16400: bb3-type cytochrome oxidase subunit IV [K02276; EC 7.1.1.9]
* FKV68_26880: cytochrome C oxidase subunit III [K02276; EC 7.1.1.9]
* FKV68_16405: cytochrome C oxidase subunit IV [K02277; EC 7.1.1.9]
* FKV68_02805: transporter [K02431; EC 5.1.3.29]
* FKV68_31245: fucose-binding protein [K02431; EC 5.1.3.29]
* FKV68_14310: penicillin-binding protein 2 [K03587; EC 3.4.16.4]
* mtgA (FKV68_20160): monofunctional biosynthetic peptidoglycan transglycosylase [K03814; EC 2.4.99.28]
* FKV68_13670: NAD(P)/FAD-dependent oxidoreductase [K03885; EC 1.6.5.9]
* FKV68_01140: penicillin-binding protein [K05366; EC 2.4.99.28, 3.4.16.4]
* FKV68_05540: penicillin-binding protein [K05366; EC 2.4.99.28, 3.4.16.4]
* FKV68_07145: penicillin-binding protein 1A [K05366; EC 2.4.99.28, 3.4.16.4]
* FKV68_25590: PBP1A family penicillin-binding protein [K05366; EC 2.4.99.28, 3.4.16.4]
* pbpC (FKV68_31270): penicillin-binding protein 1C [K05367; EC 2.4.99.28]
* FKV68_04830: D-alanyl-D-alanine carboxypeptidase [K07258; EC 3.4.16.4]
* FKV68_09815: D-alanyl-D-alanine carboxypeptidase [K07258; EC 3.4.16.4]
* FKV68_01360: cytochrome c family protein [K08738]
* FKV68_08905: cytochrome c family protein [K08738]
* FKV68_16380: cytochrome c family protein [K08738]
* FKV68_22110: cytochrome c family protein [K08738]
* FKV68_33150: cytochrome c family protein [K08738]
* ctaD (FKV68_26950): cytochrome c oxidase subunit I [K15408; EC 7.1.1.9]
* FKV68_33385: SCP2 domain-containing protein [K24843]

[Modules complete in this genome]
* Valine/isoleucine biosynthesis, pyruvate => valine / 2-oxobutanoate => isoleucine (M00019)
* Serine biosynthesis, glycerate-3P => serine (M00020)
* Cysteine biosynthesis, serine => cysteine (M00021)
* Shikimate pathway, phosphoenolpyruvate + erythrose-4P => chorismate (M00022)
* Tryptophan biosynthesis, chorismate => tryptophan (M00023)
* Phenylalanine biosynthesis, chorismate => phenylpyruvate => phenylalanine (M00024)
* Tetrahydrofolate biosynthesis, GTP => THF (M00126)
* Histidine biosynthesis, PRPP => histidine (M00026)
* Ornithine biosynthesis, glutamate => ornithine (M00028)
* Pyrimidine degradation, uracil => beta-alanine, thymine => 3-aminoisobutanoate (M00046)
* De novo purine biosynthesis, PRPP + glutamine => IMP (M00048)
* Adenine ribonucleotide biosynthesis, IMP => ADP,ATP (M00049)
* Guanine ribonucleotide biosynthesis, IMP => GDP,GTP (M00050)
* Pyrimidine ribonucleotide biosynthesis, UMP => UDP/UTP,CDP/CTP (M00052)
* Cytochrome c oxidase, cbb3-type (M00156)
* Polyamine biosynthesis, arginine => ornithine => putrescine (M00134)
* Leucine degradation, leucine => acetoacetate + acetyl-CoA (M00036)
* Tyrosine biosynthesis, chorismate => arogenate => tyrosine (M00040)
* beta-Oxidation, acyl-CoA synthesis (M00086)
* Glucuronate degradation, glucuronate => pyruvate + glyceraldehyde-3P (M00061)
* C1-unit interconversion, prokaryotes (M00140)
* Tyrosine degradation, tyrosine => homogentisate (M00044)
* Histidine degradation, histidine => N-formiminoglutamate => glutamate (M00045)
* NADH:quinone oxidoreductase, prokaryotes (M00144)
* Succinate dehydrogenase, prokaryotes (M00149)
* Citrate cycle, first carbon oxidation, oxaloacetate => 2-oxoglutarate (M00010)
* Citrate cycle, second carbon oxidation, 2-oxoglutarate => oxaloacetate (M00011)
* Glyoxylate cycle (M00012)
* Glycolysis, core module involving three-carbon compounds (M00002)
* Gluconeogenesis, oxaloacetate => fructose-6P (M00003)
* Pentose phosphate pathway (Pentose phosphate cycle) (M00004)
* PRPP biosynthesis, ribose-5P => PRPP (M00005)
* Pentose phosphate pathway, oxidative phase, glucose-6P => ribulose-5P (M00006)
* NAD biosynthesis, aspartate => quinolinate => NAD (M00115)
* Glutathione biosynthesis, glutamate => glutathione (M00118)
* Pentose phosphate pathway, non-oxidative phase, fructose-6P => ribose-5P (M00007)
* Entner-Doudoroff pathway, glucose-6P => glyceraldehyde-3P + pyruvate (M00008)
* Citrate cycle (TCA cycle, Krebs cycle) (M00009)
* Proline biosynthesis, glutamate => proline (M00015)
* Lysine biosynthesis, succinyl-DAP pathway, aspartate => lysine (M00016)
* Methionine biosynthesis, aspartate => homoserine => methionine (M00017)
* Threonine biosynthesis, aspartate => homoserine => threonine (M00018)
* Coenzyme A biosynthesis, pantothenate => CoA (M00120)
* Biotin biosynthesis, pimeloyl-ACP/CoA => biotin (M00123)
* Propanoyl-CoA metabolism, propanoyl-CoA => succinyl-CoA (M00741)
* Assimilatory sulfate reduction, sulfate => H2S (M00176)
* Denitrification, nitrate => nitrogen (M00529)
* Purine degradation, xanthine => urea (M00546)
* Cytochrome bc1 complex respiratory unit (M00151)
* Cytochrome c oxidase, prokaryotes (M00155)
* UDP-Glc biosynthesis, Glc => UDP-Glc (M00549)
* Galactonate degradation, De Ley-Doudoroff pathway, galactonate => glycerate-3P (M00552)
* Betaine biosynthesis, choline => betaine (M00555)
* Glycine cleavage system (M00621)
* Assimilatory nitrate reduction, nitrate => ammonia (M00531)
* Trehalose biosynthesis, D-glucose-1P => trehalose (M00565)
* Isoleucine biosynthesis, threonine => 2-oxobutanoate => isoleucine (M00570)
* F-type ATPase, prokaryotes and chloroplasts (M00157)
* Phosphate acetyltransferase-acetate kinase pathway, acetyl-CoA => acetate (M00579)
* Leucine biosynthesis, 2-oxoisovalerate => 2-oxoisocaproate (M00432)
* Fatty acid biosynthesis, initiation (M00082)
* Fatty acid biosynthesis, elongation (M00083)
* Pyruvate oxidation, pyruvate => acetyl-CoA (M00307)
* Phosphatidylcholine (PC) biosynthesis, PE => PC (M00091)
* Phosphatidylethanolamine (PE) biosynthesis, PA => PS => PE (M00093)
* Reductive pentose phosphate cycle (Calvin cycle) (M00165)
* CAM (Crassulacean acid metabolism), light (M00169)
* Nitrogen fixation, nitrogen => ammonia (M00175)
* Arginine biosynthesis, ornithine => arginine (M00844)
* dTDP-L-Rha biosynthesis, Glc-1P => dTDP-L-Rha (M00793)
* Glycogen biosynthesis, glucose-1P => glycogen/starch (M00854)
* Lipoic acid biosynthesis, plants and bacteria, octanoyl-ACP => dihydrolipoyl-E2/H (M00881)
* Molybdenum cofactor biosynthesis, GTP => molybdenum cofactor (M00880)
* Betaine degradation, bacteria, betaine => pyruvate (M00975)
* Proline degradation, proline => glutamate (M00970)
* Guanine ribonucleotide degradation, GMP => Urate (M00959)
* Cobalamin biosynthesis, aerobic, uroporphyrinogen III => precorrin 2 => cobyrinate a,c-diamide (M00925)
* UDP-GlcNAc biosynthesis, prokaryotes, Fru-6P => UDP-GlcNAc (M00909)
* Adenine ribonucleotide degradation, AMP => Urate (M00958)
* Ectoine degradation, ectoine => aspartate (M00919)
* UDP-MurNAc biosynthesis, Fru-6P => UDP-MurNAc (M00995)
* PreQ1 biosynthesis, GTP => 7-Aminomethyl-7-deazaguanine (M00988)
* UDP-Xyl/L-Ara biosynthesis, UDP-Glc => UDP-Xyl => UDP-L-Ala (M00997)
* UDP-GlcA/GalA biosynthesis, UDP-Glc => UDP-GlcA => UDP-GalA (M00999)
* UDP-ManNAcA biosynthesis, UDP-GlcNAc => UDP-ManNAcA (M01014)

[Related pathways]
* Glycolysis / Gluconeogenesis; Citrate cycle (TCA cycle); Pentose phosphate pathway; Pentose and glucuronate interconversions; Fructose and mannose metabolism; Galactose metabolism; Ascorbate and aldarate metabolism; Fatty acid biosynthesis; Fatty acid degradation; Mycolic acid biosynthesis; Ubiquinone and other terpenoid-quinone biosynthesis; Oxidative phosphorylation; Arginine biosynthesis; Purine metabolism; Pyrimidine metabolism; Alanine, aspartate and glutamate metabolism; Glycine, serine and threonine metabolism; Monobactam biosynthesis; Cysteine and methionine metabolism; Valine, leucine and isoleucine degradation; Valine, leucine and isoleucine biosynthesis; Lysine biosynthesis; Lysine degradation; Arginine and proline metabolism; Carbapenem biosynthesis; Histidine metabolism; Tyrosine metabolism; Phenylalanine metabolism; Chlorocyclohexane and chlorobenzene degradation; Benzoate degradation; Fluorobenzoate degradation; Tryptophan metabolism; Phenylalanine, tyrosine and tryptophan biosynthesis; Novobiocin biosynthesis; beta-Alanine metabolism; Taurine and hypotaurine metabolism; Phosphonate and phosphinate metabolism; Selenocompound metabolism; Cyanoamino acid metabolism; D-Amino acid metabolism; Glutathione metabolism; Starch and sucrose metabolism; Other glycan degradation; Amino sugar and nucleotide sugar metabolism; Streptomycin biosynthesis; Polyketide sugar unit biosynthesis; Acarbose and validamycin biosynthesis; Lipopolysaccharide biosynthesis; O-Antigen nucleotide sugar biosynthesis; Exopolysaccharide biosynthesis; Peptidoglycan biosynthesis; Teichoic acid biosynthesis; Glycerolipid metabolism; Inositol phosphate metabolism; Glycerophospholipid metabolism; Sphingolipid metabolism; Pyruvate metabolism; Xylene degradation; Toluene degradation; Polycyclic aromatic hydrocarbon degradation; Chloroalkane and chloroalkene degradation; Naphthalene degradation; Aminobenzoate degradation; Glyoxylate and dicarboxylate metabolism; Nitrotoluene degradation; Propanoate metabolism; Styrene degradation; Butanoate metabolism; C5-Branched dibasic acid metabolism; One carbon pool by folate; Methane metabolism; Carbon fixation by Calvin cycle; Other carbon fixation pathways; Thiamine metabolism; Riboflavin metabolism; Vitamin B6 metabolism; Nicotinate and nicotinamide metabolism; Pantothenate and CoA biosynthesis; Biotin metabolism; Lipoic acid metabolism; Folate biosynthesis; Atrazine degradation; Porphyrin metabolism; Terpenoid backbone biosynthesis; Carotenoid biosynthesis; Pinene, camphor and geraniol degradation; Nitrogen metabolism; Sulfur metabolism; Caprolactam degradation; Degradation of flavonoids; Biosynthesis of various antibiotics; Biosynthesis of various plant secondary metabolites; Biosynthesis of unsaturated fatty acids
